KBase model GCF_000186265.1: Glyoxylate and dicarboxylate metabolism
Organism: Cellulophaga algicola DSM 14237
7 reactions and 10 genes.
The model file names no subsystems; reactions are grouped by the subsystem or pathway that their identifiers have in BiGG, VMH, KEGG or MetaCyc, so a group may be only a fragment of its pathway.

1. hydroxypyruvate aldose-ketose-isomerase, EC 5.3.1.22
   Hydroxypyruvate ⇌ Tartronate semialdehyde  (cytosol)
   Genes: CELAL_RS13145

2. hydrogen-peroxide:hydrogen-peroxide oxidoreductase, EC 1.11.1.21, 1.11.1.6
   2 H2O2 → 2 H2O + O2  (cytosol)
   Genes: CELAL_RS15050 and CELAL_RS17825 and CELAL_RS05825

3. 4-hydroxy-2-oxoglutarate glyoxylate-lyase (pyruvate-forming), EC 4.1.3.16, 4.1.3.42
   4-Hydroxy-2-oxoglutarate ⇌ Pyruvate + Glyoxalate  (cytosol)
   Genes: CELAL_RS15460 and CELAL_RS02075

4. aldehyde dehydrogenase (glyoxylate, NAD)
   H2O + NAD + Glyoxalate ⇌ NADH + 2 H+ + Oxalate  (cytosol)
   Genes: CELAL_RS18225

5. 10-Formyltetrahydrofolate amidohydrolase, EC 3.5.1.10
   H2O + 10-Formyltetrahydrofolate → Formate + H+ + Tetrahydrofolate  (cytosol)
   Genes: CELAL_RS01940

6. Formate:NAD+ oxidoreductase, EC 1.17.1.9, 1.2.1.2
   NAD + Formate → NADH + CO2  (cytosol)
   Genes: CELAL_RS09460

7. L-Glutamate:ferredoxin oxidoreductase (transaminating), EC 1.4.7.1
   2 L-Glutamate + 2 Oxidizedferredoxin ⇌ 2-Oxoglutarate + L-Glutamine + 2 H+ + 2 Reducedferredoxin  (cytosol)
   Genes: CELAL_RS18785